NT5004 (franciscozorrilla/melanie_screen_GEMs): Fatty acid synthesis
Organism: an organism or community that the file does not name
14 reactions and 6 genes.
The model file names no subsystems; reactions are grouped by the subsystem or pathway that their identifiers have in BiGG, VMH, KEGG or MetaCyc, so a group may be only a fragment of its pathway.

- Acetoacetyl-ACP + 11 H+ + 3 Malonyl-[acyl-carrier protein] + 8 NADPH → 3 Acyl carrier protein + 3 CO2 + Decanoyl-ACP (n-C10:0ACP) + 4 H2O + 8 NADP+ in the cytosol. Fatty acid biosynthesis (n-C10:0), encoded by NZ_CP040530_1_4290 or (NZ_CP040530_1_1666 and NZ_CP040530_1_4290).
- Decanoyl-ACP (n-C10:0ACP) + 3 H+ + Malonyl-[acyl-carrier protein] + 2 NADPH → Acyl carrier protein + CO2 + Dodecanoyl-ACP (n-C12:0ACP) + H2O + 2 NADP+ in the cytosol. Fatty acid biosynthesis (n-C12:0), encoded by NZ_CP040530_1_4290 or (NZ_CP040530_1_1666 and NZ_CP040530_1_4290).
- Dodecanoyl-ACP (n-C12:0ACP) + 3 H+ + Malonyl-[acyl-carrier protein] + 2 NADPH → Acyl carrier protein + CO2 + H2O + Myristoyl-ACP (n-C14:0ACP) + 2 NADP+ in the cytosol. Fatty acid biosynthesis (n-C14:0), encoded by NZ_CP040530_1_4290 or (NZ_CP040530_1_1666 and NZ_CP040530_1_4290).
- 3 H+ + Malonyl-[acyl-carrier protein] + Myristoyl-ACP (n-C14:0ACP) + 2 NADPH → Acyl carrier protein + CO2 + H2O + 2 NADP+ + Palmitoyl-ACP (n-C16:0ACP) in the cytosol. Fatty acid biosynthesis (n-C16:0), encoded by NZ_CP040530_1_4290 or (NZ_CP040530_1_1666 and NZ_CP040530_1_4290).
- 3 H+ + Malonyl-[acyl-carrier protein] + 2 NADPH + Palmitoyl-ACP (n-C16:0ACP) → Acyl carrier protein + CO2 + H2O + 2 NADP+ + Octadecanoyl-ACP (n-C18:0ACP) in the cytosol. Fatty acid biosynthesis (n-C18:0), encoded by NZ_CP040530_1_4290 or (NZ_CP040530_1_1666 and NZ_CP040530_1_4290).
- 3 H+ + Malonyl-[acyl-carrier protein] + 2 NADPH + Octadecanoyl-ACP (n-C18:0ACP) → Acyl carrier protein + CO2 + H2O + 2 NADP+ + Eicosanoyl-ACP (n-C20:0) in the cytosol. Fatty acid biosynthesis (n-C20:0), encoded by NZ_CP040530_1_4290 or (NZ_CP040530_1_1666 and NZ_CP040530_1_4290).
- 2 H+ + Malonyl-[acyl-carrier protein] + NADPH + Palmitoyl-ACP (n-C16:0ACP) → Acyl carrier protein + CO2 + H2O + NADP+ + Cis-octadec-11-enoyl-[acyl-carrier protein] (n-C18:1) in the cytosol. Fatty acid biosynthesis (n-C18:1), encoded by NZ_CP040530_1_4290 or (NZ_CP040530_1_1666 and NZ_CP040530_1_4290).
- 2 H+ + Malonyl-[acyl-carrier protein] + NADPH + Palmitoyl-ACP (n-C16:0ACP) → (R)-3-Hydroxyoctadecanoyl-[acyl-carrier protein] + Acyl carrier protein + CO2 + NADP+ in the cytosol. KAS HP2, encoded by NZ_CP040530_1_4290 or (NZ_CP040530_1_1666 and NZ_CP040530_1_4290).
- 2 H+ + Malonyl-[acyl-carrier protein] + Myristoyl-ACP (n-C14:0ACP) + NADPH → Acyl carrier protein + CO2 + H2O + Cis-hexadec-9-enoyl-[acyl-carrier protein] (n-C16:1) + NADP+ in the cytosol. Fatty acid biosynthesis (n-C16:1), encoded by NZ_CP040530_1_4290 or (NZ_CP040530_1_1666 and NZ_CP040530_1_4290).
- 2 H+ + Malonyl-[acyl-carrier protein] + Myristoyl-ACP (n-C14:0ACP) + NADPH → R-3-hydroxypalmitoyl-[acyl-carrier protein] + Acyl carrier protein + CO2 + NADP+ in the cytosol. KAS HP, encoded by NZ_CP040530_1_4290 or (NZ_CP040530_1_1666 and NZ_CP040530_1_4290).
- Dodecanoyl-ACP (n-C12:0ACP) + 2 H+ + Malonyl-[acyl-carrier protein] + NADPH → Acyl carrier protein + CO2 + H2O + NADP+ + Cis-tetradec-7-enoyl-[acyl-carrier protein] (n-C14:1) in the cytosol. Fatty acid biosynthesis (n-C14:1), encoded by NZ_CP040530_1_4290 or (NZ_CP040530_1_1666 and NZ_CP040530_1_4290).
- Acetyl-CoA + 23 H+ + 8 Malonyl-CoA + 16 NADPH → 8 CO2 + 9 CoA + 7 H2O + 16 NADP+ + Octadecanoate (n-C18:0) in the cytosol. B-ketoacyl synthetase (octadecanoate) (EC 2.3.1.41), encoded by (NZ_CP040530_1_1242 and NZ_CP040530_1_2832) or (NZ_CP040530_1_1242 and NZ_CP040530_1_1666 and NZ_CP040530_1_3508) or (NZ_CP040530_1_1242 and NZ_CP040530_1_1666 and NZ_CP040530_1_1730 and NZ_CP040530_1_3508).
- Acetyl-CoA + 22 H+ + 8 Malonyl-CoA + 15 NADPH → 8 CO2 + 9 CoA + 7 H2O + 15 NADP+ + Octadecenoate (n-C18:1) in the cytosol. B-ketoacyl synthetase (n-C18:1), encoded by (NZ_CP040530_1_1242 and NZ_CP040530_1_2832) or (NZ_CP040530_1_1242 and NZ_CP040530_1_1666 and NZ_CP040530_1_3508) or (NZ_CP040530_1_1242 and NZ_CP040530_1_1666 and NZ_CP040530_1_1730 and NZ_CP040530_1_3508).
- Acetyl-CoA + 19 H+ + 7 Malonyl-CoA + 13 NADPH → 7 CO2 + 8 CoA + 6 H2O + Hexadecenoate (n-C16:1) + 13 NADP+ in the cytosol. B-ketoacyl synthetase (n-C16:1), encoded by (NZ_CP040530_1_1242 and NZ_CP040530_1_2832) or (NZ_CP040530_1_1242 and NZ_CP040530_1_1666 and NZ_CP040530_1_3508) or (NZ_CP040530_1_1242 and NZ_CP040530_1_1666 and NZ_CP040530_1_1730 and NZ_CP040530_1_3508).